Methane metabolism in Psychrobacter sp.
Subsystem of Psychrobacter_sp__A1_bc48__testmultiplegenomes_RAST_fbamodel_SEED_model (TheMEMOLab/SalmonMicrobialGenomeAtlas_SMGA), a genome-scale metabolic model of Psychrobacter sp.. It holds 5 reactions and 6 genes.
The model file names no subsystems; reactions are grouped by the subsystem or pathway that their identifiers have in BiGG, VMH, KEGG or MetaCyc, so a group may be only a fragment of its pathway.

1. D-Fructose-1,6-bisphosphate 1-phosphohydrolase, EC 3.1.3.11
   H2O + D-fructose-1,6-bisphosphate → Phosphate + D-fructose-6-phosphate  (cytosol_0)
   Genes: Psychrobacter_sp._A1_bc48__testmultiplegenomes.RAST.CDS.893

2. D fructose 1 6 bisphosphate D glyceraldehyde 3 phosphate lyase glycerone phosphate forming, EC 4.1.2.13
   D-fructose-1,6-bisphosphate ⇌ Glycerone-phosphate + Glyceraldehyde3-phosphate  (cytosol_0)
   Genes: Psychrobacter_sp._A1_bc48__testmultiplegenomes.RAST.CDS.1219 or Psychrobacter_sp._A1_bc48__testmultiplegenomes.RAST.CDS.328

3. S-(hydroxymethyl)glutathione dehydrogenase, EC 1.-.-.-, 1.1.1.284
   NAD + S-(Hydroxymethyl)glutathione ⇌ NADH + H+ + S-Formylglutathione  (cytosol_0)
   Genes: Psychrobacter_sp._A1_bc48__testmultiplegenomes.RAST.CDS.2669

4. S-Formylglutathione hydrolase, EC 3.1.2.12
   H2O + S-Formylglutathione ⇌ GSH + Formate + H+  (cytosol_0)
   Genes: Psychrobacter_sp._A1_bc48__testmultiplegenomes.RAST.CDS.1395 or Psychrobacter_sp._A1_bc48__testmultiplegenomes.RAST.CDS.2737

5. S-(hydroxymethyl)glutathione synthase, EC 4.4.1.22
   GSH + Formaldehyde ⇌ S-(Hydroxymethyl)glutathione  (cytosol_0)
   Genes: unknown gene